AGORA2 Escherichia coli H299: Unassigned
Organism: Escherichia coli H299
5 reactions and 8 genes.

- ATP + H+ + Propionate => Propinol adenylate + Diphosphate in the cytosol. Propanoate:CoA ligase (AMP-forming) irreversible, encoded by WP_000078235.1 or ECOG_RS23565.
- Propinol adenylate + CoA <=> AMP + H+ + Propanoyl-CoA in the cytosol. Propinol Adenylate:Coa Ligase (AMP-Forming) Ec:6.2.1.17 Ec:6.2.1.1, encoded by WP_000078235.1 or ECOG_RS23565.
- ATP + D-glycerate => 3-Phospho-D-glycerate + ADP + H+ in the cytosol. ATP:(R)-Glycerate 3-Phosphotransferase Ec:2.7.1.31, encoded by (WP_001317663.1 or ECOG_RS19330) or (ECOG_RS13725 or ECOG_RS09325 or WP_000789751.1).
- Isocitrate + NADP+ <=> oxalatosuccinate(3-) + H+ + NADPH in the cytosol. Isocitrate:NADP+ Oxidoreductase (Decarboxylating) Ec:1.1.1.42, encoded by ECOG_RS15990.
- oxalatosuccinate(3-) + H+ => 2-Oxoglutarate + CO2 in the cytosol. Oxalosuccinate:NADP+ Oxidoreductase (Decarboxylating) Ec:1.1.1.42, encoded by ECOG_RS15990.

Genes: ECOG_RS15990, WP_000078235.1, ECOG_RS23565, WP_001317663.1, ECOG_RS19330, ECOG_RS13725, ECOG_RS09325, WP_000789751.1